Reactions with no subsystem in an organism or community that the file does not name (part 26 of 34)
Subsystem of consensus_com (YunliEricHsieh/IMIC), a genome-scale metabolic model of an organism or community that the file does not name. It holds 8999 reactions and 2728 genes.

6234. MNXR173084_c1
   MNXM5 + MNXM3963 => MNXM738702 + MNXM13 + MNXM20  (cytosol_1)
   Genes: b1136

6235. MNXR192148_c1
   MNXM735438 + MNXM20 + MNXM2759 => MNXM25 + MNXM13 + MNXM1106051  (cytosol_1)
   Genes: b0804

6236. MNXR188880_c1
   MNXM25 + MNXM1104266 => MNXM1104774 + MNXM26  (cytosol_1)
   Genes: b2920

6237. MNXR188878_c1_r
   MNXM9 + MNXM1104774 + MNXM40333 => MNXM3 + MNXM727276 + MNXM25  (cytosol_1)
   Genes: b0728 and b0729

6238. MNXR107052_c1_r
   MNXM25 + MNXM618 => MNXM1 + MNXM1104774 + MNXM291  (cytosol_1)
   Genes: b2371

6239. MNXR188880_c1_r
   MNXM1104774 + MNXM26 => MNXM25 + MNXM1104266  (cytosol_1)
   Genes: b2920

6240. MNXR188579_c1
   MNXM1104266 + MNXM2476 => MNXM727276 + MNXM12629  (cytosol_1)
   Genes: b3353

6241. MNXR109642_c1
   MNXM727276 + MNXM735308 => MNXM1 + MNXM1104266 + MNXM1104318  (cytosol_1)
   Genes: b1397 and b2224 or b2342 or b2844 or b3845

6242. MNXR145502_c1
   MNXM1104266 + MNXM1106000 => MNXM727276 + MNXM730608  (cytosol_1)
   Genes: b0459

6243. MNXR134815_c1
   MNXM3 + MNXM727276 + MNXM3990 => MNXM11 + MNXM728294 + MNXM5743  (cytosol_1)
   Genes: b1805

6244. MNXR136204_c1
   MNXM66 + MNXM5743 => MNXM727276 + MNXM9623  (cytosol_1)
   Genes: b3059 or b4041

6245. MNXR134816_c1
   MNXM3 + MNXM727276 + MNXM4586 => MNXM11 + MNXM728294 + MNXM5745  (cytosol_1)
   Genes: b1805

6246. MNXR136206_c1
   MNXM66 + MNXM5745 => MNXM727276 + MNXM9604  (cytosol_1)
   Genes: b3059 or b4041

6247. MNXR134817_c1
   MNXM3 + MNXM727276 + MNXM3272 => MNXM11 + MNXM728294 + MNXM5744  (cytosol_1)
   Genes: b1805

6248. MNXR136205_c1
   MNXM66 + MNXM5744 => MNXM727276 + MNXM9622  (cytosol_1)
   Genes: b3059 or b4041

6249. MNXR134818_c1
   MNXM3 + MNXM727276 + MNXM3273 => MNXM11 + MNXM728294 + MNXM5746  (cytosol_1)
   Genes: b1805

6250. MNXR136207_c1
   MNXM66 + MNXM5746 => MNXM727276 + MNXM9621  (cytosol_1)
   Genes: b3059 or b4041

6251. MNXR134819_c1
   MNXM3 + MNXM727276 + MNXM4587 => MNXM11 + MNXM728294 + MNXM5742  (cytosol_1)
   Genes: b1805

6252. MNXR136203_c1
   MNXM66 + MNXM5742 => MNXM727276 + MNXM9603  (cytosol_1)
   Genes: b3059 or b4041

6253. MNXR134820_c1
   MNXM3 + MNXM727276 + MNXM734130 => MNXM11 + MNXM728294 + MNXM5741  (cytosol_1)
   Genes: b1805

6254. MNXR136202_c1
   MNXM66 + MNXM5741 => MNXM727276 + MNXM9620  (cytosol_1)
   Genes: b3059 or b4041

6255. MNXR191004_c1
   MNXM3 + MNXM314 + MNXM727276 => MNXM1 + MNXM11 + MNXM728294 + MNXM1104283  (cytosol_1)
   Genes: b1805

6256. MNXR126823_c1
   MNXM1104283 + MNXM66 => MNXM727276 + MNXM734522  (cytosol_1)
   Genes: b3059 or b4041

6257. MNXR111670_c1
   MNXM727276 + MNXM733979 => MNXM1104266 + MNXM738155  (cytosol_1)
   Genes: b1397 and b2224 or b2342 or b2844 or b3845

6258. MNXR146511_c1
   MNXM1104266 + MNXM1107705 => MNXM1 + MNXM727276 + MNXM733666  (cytosol_1)
   Genes: b3790

6259. MNXR150756_c1
   MNXM1 + MNXM738702 + MNXM725938 => MNXM5 + MNXM725916  (cytosol_1)
   Genes: b1093

6260. MNXR192435_c1
   MNXM5 + MNXM1105855 => MNXM1 + MNXM738702 + MNXM1104491  (cytosol_1)
   Genes: b1852

6261. MNXR192435_c1_r
   MNXM1 + MNXM738702 + MNXM1104491 => MNXM5 + MNXM1105855  (cytosol_1)
   Genes: b1852

6262. MNXR145972_c1
   MNXM1105855 => MNXM1107898  (cytosol_1)
   Genes: b4025

6263. MNXR146555_c1_r
   MNXM1107898 + MNXM739945 => MNXM258 + MNXM186  (cytosol_1)
   Genes: b2465 or b2935

6264. MNXR103434_c1_r
   MNXM186 => MNXM901  (cytosol_1)
   Genes: b0061 or b3583 or b4198

6265. MNXR104083_c1_r
   MNXM186 => MNXM145  (cytosol_1)
   Genes: b3386 or b4301

6266. MNXR162615_c1
   H2O + MNXM145 => MNXM9 + MNXM735687  (cytosol_1)
   Genes: b2293

6267. MNXR146238_c1
   MNXM3 + MNXM735687 => MNXM1 + MNXM40333 + MNXM145  (cytosol_1)
   Genes: b0063

6268. MNXR191166_c1
   MNXM3 + MNXM145 => MNXM1 + MNXM40333 + MNXM1106709  (cytosol_1)
   Genes: b3355

6269. MNXR94822_c1_r
   MNXM1 + MNXM2074 =>  (cytosol_1)

6270. MNXR96121_c1_r
   MNXM1 + MNXM738702 + MNXM114087 => MNXM5 + MNXM2125  (cytosol_1)
   Genes: b1539

6271. MNXR104834_c1
   MNXM2125 => MNXM29 + MNXM75  (cytosol_1)
   Genes: b0870 or b2551

6272. MNXR188139_c1
   MNXM1104266 + MNXM29 => MNXM727276 + MNXM114087  (cytosol_1)
   Genes: b3617

6273. MNXR111674_c1
   MNXM727276 + MNXM738151 => MNXM1 + MNXM1104266 + MNXM1104459  (cytosol_1)
   Genes: b1397 and b2224 or b2342 or b2844 or b3845

6274. MNXR190507_c1_r
   MNXM1104266 + MNXM1106160 => MNXM727276 + MNXM1104572  (cytosol_1)
   Genes: b2342 or b3845

6275. MNXR136032_c1
   MNXM3 + MNXM727276 + MNXM65318 => MNXM11 + MNXM728294 + MNXM90369  (cytosol_1)
   Genes: b1805

6276. MNXR190231_c1
   MNXM3 + MNXM236 + MNXM727276 => MNXM1 + MNXM11 + MNXM728294 + MNXM1104352  (cytosol_1)
   Genes: b1805

6277. MNXR127022_c1
   MNXM1104352 + MNXM66 => MNXM727276 + MNXM734212  (cytosol_1)
   Genes: b3059 or b4041

6278. MNXR191000_c1
   MNXM3 + MNXM402 + MNXM727276 => MNXM1 + MNXM11 + MNXM728294 + MNXM1104435  (cytosol_1)
   Genes: b1805

6279. MNXR97428_c1_r
   MNXM1 + MNXM465 => H2O + MNXM252  (cytosol_1)
   Genes: b1062

6280. MNXR97418_c1
   MNXM232 + MNXM252 => MNXM191 + MNXM235  (cytosol_1)
   Genes: b0945

6281. MNXR188600_c1_r
   MNXM1104453 + MNXM235 => MNXM11 + MNXM1103557  (cytosol_1)
   Genes: b3642

6282. MNXR97421_c1
   MNXM509 + MNXM252 => MNXM223 + MNXM235  (cytosol_1)
   Genes: b0945

6283. MNXR97428_c1
   H2O + MNXM252 => MNXM1 + MNXM465  (cytosol_1)
   Genes: b1062

6284. MNXR97797_c1_r
   MNXM1 + MNXM738702 + MNXM2124 => MNXM5 + MNXM694  (cytosol_1)
   Genes: b1539

6285. MNXR173195_c1
   MNXM5 + MNXM737068 => MNXM1 + MNXM738702 + MNXM5071  (cytosol_1)
   Genes: b1781 or b3012

6286. MNXR100482_c1_r
   MNXM1 + MNXM60 => H2O + MNXM13  (cytosol_1)
   Genes: b0126 or b0339 (can also be spontaneous)

6287. MNXR101242_c1_r
   MNXM1 + MNXM738702 + MNXM2124 => MNXM5 + MNXM737787  (cytosol_1)
   Genes: b1539

6288. MNXR173234_c1
   MNXM5 + MNXM740330 => MNXM1 + MNXM738702 + MNXM730690  (cytosol_1)
   Genes: b1781 or b3012

6289. MNXR188454_c1_r
   MNXM1 + MNXM1102376 => H2O + MNXM511  (cytosol_1)
   Genes: b0529

6290. MNXR106886_c1_r
   MNXM1 + MNXM162989 => MNXM114  (cytosol_1)

6291. MNXR146137_c1
   MNXM114 + MNXM3 + MNXM90667 => 2 MNXM1 + MNXM11 + MNXM728294 + MNXM732984  (cytosol_1)
   Genes: b0194

6292. MNXR106406_c1_r
   MNXM1 + MNXM3 + MNXM2949 => MNXM40333 + MNXM56896  (cytosol_1)
   Genes: b3648

6293. MNXR190718_c1_r
   MNXM40333 + MNXM1103553 => MNXM3 + MNXM1103285  (cytosol_1)
   Genes: b0474 or b2518

6294. MNXR188157_c1_r
   2 MNXM1103285 => H2O + MNXM1102064  (cytosol_1)
   Genes: b0049

6295. MNXR188157_c1
   H2O + MNXM1102064 => 2 MNXM1103285  (cytosol_1)
   Genes: b0049

6296. MNXR111053_c1
   MNXM3 + MNXM60 + MNXM1105983 => MNXM1 + MNXM9 + MNXM40333 + MNXM728322  (cytosol_1)
   Genes: b0522

6297. MNXR106443_c1_r
   2 MNXM1 + MNXM738702 + MNXM20 => H2O + MNXM5 + MNXM770  (cytosol_1)
   Genes: b0312 or b1300 or b1385 or b1415 or b1444 or b1525 or b2661 or b3588

6298. MNXR173235_c1
   MNXM5 + MNXM740330 => MNXM1 + MNXM738702 + MNXM735718  (cytosol_1)
   Genes: b1781 or b3012

6299. MNXR191212_c1_r
   MNXM1 + MNXM1104266 + MNXM46 => MNXM1107837  (cytosol_1)
   Genes: b0615 and b0616

6300. MNXR188818_c1_r
   MNXM1 + MNXM738702 + MNXM20 + MNXM1106164 => H2O + MNXM5 + MNXM735171  (cytosol_1)
   Genes: b3012

6301. MNXR191205_c1
   MNXM5 + MNXM162 => MNXM1 + MNXM738702 + MNXM1093495  (cytosol_1)
   Genes: b1136

6302. MNXR191205_c1_r
   MNXM1 + MNXM738702 + MNXM1093495 => MNXM5 + MNXM162  (cytosol_1)
   Genes: b1136

6303. MNXR191124_c1
   MNXM162 => MNXM25 + MNXM69  (cytosol_1)
   Genes: b4015

6304. MNXR134493_c1_r
   MNXM1 + MNXM25 + MNXM731932 => MNXM732923 + MNXM65205  (cytosol_1)
   Genes: b3939

6305. MNXR134493_c1
   MNXM732923 + MNXM65205 => MNXM1 + MNXM25 + MNXM731932  (cytosol_1)
   Genes: b3939

6306. MNXR106663_c1_r
   MNXM1 + MNXM738702 + MNXM1106093 => MNXM5 + MNXM244 + MNXM727276  (cytosol_1)
   Genes: b0312 or b1300 or b1385

6307. MNXR95862_c1_r
   MNXM244 + MNXM741173 => MNXM20 + MNXM144  (cytosol_1)
   Genes: b2662

6308. MNXR112807_c1
   MNXM3 + MNXM144 + MNXM2583 => 2 MNXM1 + MNXM11 + MNXM728294 + MNXM735771  (cytosol_1)
   Genes: b0133

6309. MNXR95726_c1_r
   MNXM1 + MNXM738702 + MNXM75 => MNXM5 + MNXM1108092  (cytosol_1)
   Genes: b0325

6310. MNXR173259_c1
   MNXM5 + MNXM3963 => MNXM1 + MNXM738702 + MNXM1093495  (cytosol_1)
   Genes: b1136

6311. MNXR173259_c1_r
   MNXM1 + MNXM738702 + MNXM1093495 => MNXM5 + MNXM3963  (cytosol_1)
   Genes: b1136

6312. MNXR173102_c1
   MNXM3963 => MNXM25 + MNXM69  (cytosol_1)
   Genes: b4015

6313. MNXR191124_c1_r
   MNXM25 + MNXM69 => MNXM162  (cytosol_1)
   Genes: b4015

6314. MNXR115984_c1
   MNXM8 + MNXM162 => MNXM10 + MNXM13 + MNXM20  (cytosol_1)
   Genes: b0073 or b1800

6315. MNXR97399_c1_r
   MNXM1 + MNXM10 + MNXM617 => MNXM8 + MNXM281  (cytosol_1)
   Genes: b0048 or b1606 and b1101 or b1621

6316. MNXR107413_c1
   MNXM8 + MNXM1118 => MNXM1 + MNXM10 + MNXM732880  (cytosol_1)
   Genes: b1241 or b2453 or b2799 or b3589

6317. MNXR107413_c1_r
   MNXM1 + MNXM10 + MNXM732880 => MNXM8 + MNXM1118  (cytosol_1)
   Genes: b1241 or b2453 or b2799 or b3589

6318. MNXR195417_c1
   MNXM8 + MNXM1137655 => MNXM1 + MNXM10 + MNXM1467  (cytosol_1)
   Genes: b2426

6319. MNXR195417_c1_r
   MNXM1 + MNXM10 + MNXM1467 => MNXM8 + MNXM1137655  (cytosol_1)
   Genes: b2426

6320. MNXR150554_c1
   MNXM8 + MNXM727276 + MNXM1137655 => MNXM1 + MNXM10 + MNXM1104266 + MNXM75  (cytosol_1)
   Genes: b0114 or b0116

6321. MNXR145252_c1_r
   MNXM1 + MNXM10 + MNXM734122 => MNXM8 + MNXM733896  (cytosol_1)
   Genes: b1271 or b0868

6322. MNXR145252_c1
   MNXM8 + MNXM733896 => MNXM1 + MNXM10 + MNXM734122  (cytosol_1)
   Genes: b1271 or b0868

6323. MNXR145254_c1_r
   MNXM1 + MNXM10 + MNXM730559 => MNXM8 + MNXM730462  (cytosol_1)
   Genes: b0207

6324. MNXR145254_c1
   MNXM8 + MNXM730462 => MNXM1 + MNXM10 + MNXM730559  (cytosol_1)
   Genes: b0207

6325. MNXR152942_c1_r
   MNXM1 + MNXM10 + MNXM310 => MNXM8 + MNXM732881  (cytosol_1)
   Genes: b1781 or b3012

6326. MNXR152942_c1
   MNXM8 + MNXM732881 => MNXM1 + MNXM10 + MNXM310  (cytosol_1)
   Genes: b1781 or b3012

6327. MNXR146500_c1_r
   MNXM1 + MNXM10 + MNXM728348 => MNXM8 + MNXM2011  (cytosol_1)
   Genes: b1521

6328. MNXR146500_c1
   MNXM8 + MNXM2011 => MNXM1 + MNXM10 + MNXM728348  (cytosol_1)
   Genes: b1521

6329. MNXR105348_c1_r
   2 MNXM1 + MNXM10 + MNXM850 => H2O + MNXM8 + MNXM4270  (cytosol_1)
   Genes: b0312 or b1300 or b1385 or b1415 or b1444 or b1525 or b2661 or b3588

6330. MNXR105348_c1
   H2O + MNXM8 + MNXM4270 => 2 MNXM1 + MNXM10 + MNXM850  (cytosol_1)
   Genes: b0312 or b1300 or b1385 or b1415 or b1444 or b1525 or b2661 or b3588

6331. MNXR95744_c1_r
   2 MNXM1 + MNXM10 + MNXM383 => H2O + MNXM8 + MNXM518  (cytosol_1)
   Genes: b0312 or b1300 or b1385 or b1415 or b1444 or b2661 or b3588

6332. MNXR95744_c1
   H2O + MNXM8 + MNXM518 => 2 MNXM1 + MNXM10 + MNXM383  (cytosol_1)
   Genes: b0312 or b1300 or b1385 or b1415 or b1444 or b2661 or b3588

6333. MNXR95004_c1_r
   2 MNXM1 + MNXM10 + MNXM735208 => H2O + MNXM8 + MNXM479  (cytosol_1)
   Genes: b0312 or b1300 or b1385 or b1415 or b1444 or b1525 or b2661 or b3588

6334. MNXR95004_c1
   H2O + MNXM8 + MNXM479 => 2 MNXM1 + MNXM10 + MNXM735208  (cytosol_1)
   Genes: b0312 or b1300 or b1385 or b1415 or b1444 or b1525 or b2661 or b3588

6335. MNXR151464_c1_r
   2 MNXM1 + MNXM10 + MNXM730246 => H2O + MNXM8 + MNXM726701  (cytosol_1)
   Genes: b0312 or b1300 or b1385 or b1444 or b2661 or b3588

6336. MNXR151464_c1
   H2O + MNXM8 + MNXM726701 => 2 MNXM1 + MNXM10 + MNXM730246  (cytosol_1)
   Genes: b0312 or b1300 or b1385 or b1444 or b2661 or b3588

6337. MNXR107839_c1_r
   2 MNXM1 + MNXM10 + MNXM2422 => H2O + MNXM8 + MNXM2716  (cytosol_1)
   Genes: b0312 or b1300 or b1385 or b1415 or b1444 or b2661 or b3588

6338. MNXR107839_c1
   H2O + MNXM8 + MNXM2716 => 2 MNXM1 + MNXM10 + MNXM2422  (cytosol_1)
   Genes: b0312 or b1300 or b1385 or b1415 or b1444 or b2661 or b3588

6339. MNXR107840_c1_r
   2 MNXM1 + MNXM10 + MNXM730078 => H2O + MNXM8 + MNXM1593  (cytosol_1)
   Genes: b0312 or b1300 or b1385 or b2661

6340. MNXR107840_c1
   H2O + MNXM8 + MNXM1593 => 2 MNXM1 + MNXM10 + MNXM730078  (cytosol_1)
   Genes: b0312 or b1300 or b1385 or b2661

6341. MNXR147964_c1_r
   MNXM1 + MNXM10 + MNXM735455 => MNXM8 + MNXM1281  (cytosol_1)
   Genes: b2020

6342. MNXR147830_c1
   MNXM8 + MNXM735592 => MNXM1 + MNXM10 + MNXM1092863  (cytosol_1)
   Genes: b1619

6343. MNXR95713_c1_r
   MNXM1 + MNXM10 + MNXM909 => MNXM90191 + MNXM8  (cytosol_1)
   Genes: b1241 or b2453 or b2799 or b3589

6344. MNXR145020_c1
   2 H2O + MNXM8 + MNXM1105901 => 3 MNXM1 + MNXM10 + MNXM1107695  (cytosol_1)
   Genes: b0312 or b1300 or b1385 or b1415 or b1444 or b2661 or b3588

6345. MNXR101419_c1_r
   MNXM1 + MNXM10 + MNXM1214 => MNXM8 + MNXM739426  (cytosol_1)
   Genes: b0306 or b0307

6346. MNXR101419_c1
   MNXM8 + MNXM739426 => MNXM1 + MNXM10 + MNXM1214  (cytosol_1)
   Genes: b0306 or b0307

6347. MNXR94691_c1_r
   MNXM1 + MNXM1526 + MNXM10 => MNXM2861 + MNXM8  (cytosol_1)
   Genes: b2453 or b2799 or b3589

6348. MNXR123302_c1_r
   MNXM2861 + MNXM5 => MNXM1 + MNXM1526 + MNXM738702  (cytosol_1)
   Genes: b3011

6349. MNXR97814_c1_r
   MNXM1 + MNXM738702 + MNXM158 => MNXM5 + MNXM506  (cytosol_1)
   Genes: b2146 and b2147

6350. MNXR101007_c1
   MNXM5 + MNXM909 => MNXM1 + MNXM738702 + MNXM310  (cytosol_1)
   Genes: b3012

6351. MNXR143465_c1_r
   MNXM1 + MNXM738702 + MNXM730221 => MNXM5 + MNXM726662  (cytosol_1)
   Genes: b0801 or b1380

6352. MNXR173599_c1
   MNXM5 + MNXM34979 => MNXM1 + MNXM738702 + MNXM936  (cytosol_1)
   Genes: b3012

6353. MNXR97815_c1_r
   MNXM1 + MNXM738702 + MNXM386 => MNXM5 + MNXM772  (cytosol_1)
   Genes: b2146 and b2147

6354. MNXR100113_c1
   H2O + MNXM5 + MNXM1378 => 2 MNXM1 + MNXM738702 + MNXM1406  (cytosol_1)
   Genes: b1300

6355. MNXR100114_c1
   H2O + MNXM1406 => MNXM741173 + MNXM192  (cytosol_1)
   Genes: b1298

6356. MNXR95923_c1
   MNXM741173 + MNXM276 => MNXM20 + MNXM738804  (cytosol_1)
   Genes: b4054

6357. MNXR146514_c1
   MNXM20 + MNXM1107705 => MNXM741173 + MNXM1104509  (cytosol_1)
   Genes: b3791

6358. MNXR146514_c1_r
   MNXM741173 + MNXM1104509 => MNXM20 + MNXM1107705  (cytosol_1)
   Genes: b3791

6359. MNXR148059_c1
   MNXM735438 + MNXM20 + MNXM738619 => MNXM25 + MNXM13 + MNXM7700  (cytosol_1)
   Genes: b0804

6360. MNXR173102_c1_r
   MNXM25 + MNXM69 => MNXM3963  (cytosol_1)
   Genes: b4015

6361. MNXR173110_c1
   MNXM8 + MNXM3963 => MNXM10 + MNXM13 + MNXM20  (cytosol_1)
   Genes: b0073 or b1800

6362. MNXR100083_c1_r
   2 MNXM1 + MNXM10 + MNXM1312 => H2O + MNXM8 + MNXM1895  (cytosol_1)
   Genes: b0312 or b1300 or b1385 or b1415 or b1444 or b2661 or b3588

6363. MNXR100083_c1
   H2O + MNXM8 + MNXM1895 => 2 MNXM1 + MNXM10 + MNXM1312  (cytosol_1)
   Genes: b0312 or b1300 or b1385 or b1415 or b1444 or b2661 or b3588

6364. MNXR104876_c1_r
   2 MNXM1 + MNXM10 + MNXM738927 => H2O + MNXM8 + MNXM940  (cytosol_1)
   Genes: b0312 or b1300 or b1385 or b1415 or b1444 or b1525 or b2661 or b3588

6365. MNXR95713_c1
   MNXM90191 + MNXM8 => MNXM1 + MNXM10 + MNXM909  (cytosol_1)
   Genes: b1241 or b2453 or b2799 or b3589

6366. MNXR94831_c1_r
   2 MNXM1 + MNXM10 + MNXM645 => H2O + MNXM8 + MNXM1401  (cytosol_1)
   Genes: b0312 or b1300 or b1385 or b1415 or b1444 or b1525 or b2661 or b3588

6367. MNXR94831_c1
   H2O + MNXM8 + MNXM1401 => 2 MNXM1 + MNXM10 + MNXM645  (cytosol_1)
   Genes: b0312 or b1300 or b1385 or b1415 or b1444 or b1525 or b2661 or b3588

6368. MNXR108128_c1_r
   MNXM1 + MNXM10 + MNXM1887 => MNXM8 + MNXM2781  (cytosol_1)
   Genes: b0801

6369. MNXR108128_c1
   MNXM8 + MNXM2781 => MNXM1 + MNXM10 + MNXM1887  (cytosol_1)
   Genes: b0801

6370. MNXR148139_c1_r
   MNXM1 + MNXM10 + MNXM731293 => MNXM8 + MNXM733638  (cytosol_1)
   Genes: b0868

6371. MNXR148139_c1
   MNXM8 + MNXM733638 => MNXM1 + MNXM10 + MNXM731293  (cytosol_1)
   Genes: b0868

6372. MNXR148249_c1_r
   MNXM1 + MNXM10 + MNXM732894 => MNXM8 + MNXM169484  (cytosol_1)
   Genes: b3012

6373. MNXR148249_c1
   MNXM8 + MNXM169484 => MNXM1 + MNXM10 + MNXM732894  (cytosol_1)
   Genes: b3012

6374. MNXR192399_c1_r
   MNXM1 + MNXM10 + MNXM1106 => MNXM8 + MNXM1107676  (cytosol_1)
   Genes: b3945

6375. MNXR192399_c1
   MNXM8 + MNXM1107676 => MNXM1 + MNXM10 + MNXM1106  (cytosol_1)
   Genes: b3945

6376. MNXR105358_c1_r
   2 MNXM1 + MNXM10 + MNXM1572 => H2O + MNXM8 + MNXM305  (cytosol_1)
   Genes: b0312 or b1300 or b1385 or b1415 or b1444 or b2661 or b3588

6377. MNXR105358_c1
   H2O + MNXM8 + MNXM305 => 2 MNXM1 + MNXM10 + MNXM1572  (cytosol_1)
   Genes: b0312 or b1300 or b1385 or b1415 or b1444 or b2661 or b3588

6378. MNXR151083_c1_r
   3 MNXM1 + MNXM10 + MNXM726803 => H2O + MNXM8 + MNXM730595  (cytosol_1)
   Genes: b0312 or b1300 or b1385 or b1415 or b1444 or b2661 or b3588

6379. MNXR151083_c1
   H2O + MNXM8 + MNXM730595 => 3 MNXM1 + MNXM10 + MNXM726803  (cytosol_1)
   Genes: b0312 or b1300 or b1385 or b1415 or b1444 or b2661 or b3588

6380. MNXR148468_c1_r
   MNXM1 + MNXM10 + MNXM2149 => MNXM8 + MNXM731537  (cytosol_1)
   Genes: b2869

6381. MNXR148468_c1
   MNXM8 + MNXM731537 => MNXM1 + MNXM10 + MNXM2149  (cytosol_1)
   Genes: b2869

6382. MNXR97263_c1_r
   MNXM1 + MNXM10 + MNXM3482 => MNXM8 + MNXM3460  (cytosol_1)
   Genes: b2842 or b4266

6383. MNXR97263_c1
   MNXM8 + MNXM3460 => MNXM1 + MNXM10 + MNXM3482  (cytosol_1)
   Genes: b2842 or b4266

6384. MNXR152949_c1_r
   2 MNXM1 + MNXM10 + MNXM728089 => H2O + MNXM8 + MNXM1745  (cytosol_1)
   Genes: b0312 or b1300 or b1385 or b1415 or b1444 or b2661 or b3588

6385. MNXR152949_c1
   H2O + MNXM8 + MNXM1745 => 2 MNXM1 + MNXM10 + MNXM728089  (cytosol_1)
   Genes: b0312 or b1300 or b1385 or b1415 or b1444 or b2661 or b3588

6386. MNXR108647_c1_r
   MNXM1 + MNXM10 + MNXM1064 => MNXM8 + MNXM1952  (cytosol_1)
   Genes: b2541

6387. MNXR108647_c1
   MNXM8 + MNXM1952 => MNXM1 + MNXM10 + MNXM1064  (cytosol_1)
   Genes: b2541

6388. MNXR108795_c1_r
   MNXM1 + MNXM10 + MNXM479 => MNXM8 + MNXM4964  (cytosol_1)
   Genes: b1241 or b1478

6389. MNXR108795_c1
   MNXM8 + MNXM4964 => MNXM1 + MNXM10 + MNXM479  (cytosol_1)
   Genes: b1241 or b1478

6390. MNXR148641_c1_r
   MNXM1 + MNXM10 + MNXM727351 => MNXM8 + MNXM732617  (cytosol_1)
   Genes: b0207

6391. MNXR148641_c1
   MNXM8 + MNXM732617 => MNXM1 + MNXM10 + MNXM727351  (cytosol_1)
   Genes: b0207

6392. MNXR152688_c1_r
   2 MNXM1 + MNXM10 + MNXM727084 => H2O + MNXM8 + MNXM1107920  (cytosol_1)
   Genes: b0312 or b1300 or b1385 or b1415 or b1444 or b2661 or b3588

6393. MNXR152688_c1
   H2O + MNXM8 + MNXM1107920 => 2 MNXM1 + MNXM10 + MNXM727084  (cytosol_1)
   Genes: b0312 or b1300 or b1385 or b1415 or b1444 or b2661 or b3588

6394. MNXR145234_c1_r
   MNXM1 + MNXM10 + MNXM733010 => 2 H2O + MNXM8 + MNXM848  (cytosol_1)
   Genes: b1014 or b1415 or b1444 or b1525 or b2661 or b3588

6395. MNXR145234_c1
   2 H2O + MNXM8 + MNXM848 => MNXM1 + MNXM10 + MNXM733010  (cytosol_1)
   Genes: b1014 or b1415 or b1444 or b1525 or b2661 or b3588

6396. MNXR192167_c1_r
   2 MNXM1 + MNXM10 + MNXM1107209 => H2O + MNXM8 + MNXM1174  (cytosol_1)
   Genes: b0312 or b1300 or b1385 or b1415 or b1444 or b2661 or b3588

6397. MNXR192167_c1
   H2O + MNXM8 + MNXM1174 => 2 MNXM1 + MNXM10 + MNXM1107209  (cytosol_1)
   Genes: b0312 or b1300 or b1385 or b1415 or b1444 or b2661 or b3588

6398. MNXR109041_c1_r
   MNXM1 + MNXM10 + MNXM3794 => MNXM8 + MNXM2673  (cytosol_1)
   Genes: b1271

6399. MNXR109041_c1
   MNXM8 + MNXM2673 => MNXM1 + MNXM10 + MNXM3794  (cytosol_1)
   Genes: b1271

6400. MNXR189056_c1_r
   MNXM1 + MNXM10 + MNXM1174 => MNXM8 + MNXM1103845  (cytosol_1)
   Genes: b1241 or b1478

6401. MNXR189056_c1
   MNXM8 + MNXM1103845 => MNXM1 + MNXM10 + MNXM1174  (cytosol_1)
   Genes: b1241 or b1478

6402. MNXR109134_c1_r
   MNXM1 + MNXM10 + MNXM1104147 => MNXM8 + MNXM1104176  (cytosol_1)
   Genes: b1395 and b2341 or b3846

6403. MNXR109134_c1
   MNXM8 + MNXM1104176 => MNXM1 + MNXM10 + MNXM1104147  (cytosol_1)
   Genes: b1395 and b2341 or b3846

6404. MNXR189058_c1_r
   MNXM1 + MNXM10 + MNXM1104105 => MNXM8 + MNXM1106013  (cytosol_1)
   Genes: b1395 and b2341 or b3846

6405. MNXR189058_c1
   MNXM8 + MNXM1106013 => MNXM1 + MNXM10 + MNXM1104105  (cytosol_1)
   Genes: b1395 and b2341 or b3846

6406. MNXR148983_c1_r
   MNXM1 + MNXM10 + MNXM728193 => MNXM8 + MNXM730484  (cytosol_1)
   Genes: b0207

6407. MNXR148983_c1
   MNXM8 + MNXM730484 => MNXM1 + MNXM10 + MNXM728193  (cytosol_1)
   Genes: b0207

6408. MNXR95669_c1_r
   MNXM1 + MNXM10 + MNXM727178 => MNXM8 + MNXM730486  (cytosol_1)
   Genes: b0207

6409. MNXR95669_c1
   MNXM8 + MNXM730486 => MNXM1 + MNXM10 + MNXM727178  (cytosol_1)
   Genes: b0207

6410. MNXR130714_c1_r
   MNXM1 + MNXM10 + MNXM1108060 => MNXM8 + MNXM735695  (cytosol_1)
   Genes: b0207

6411. MNXR130714_c1
   MNXM8 + MNXM735695 => MNXM1 + MNXM10 + MNXM1108060  (cytosol_1)
   Genes: b0207

6412. MNXR109149_c1_r
   MNXM1 + MNXM10 + MNXM735117 => MNXM8 + MNXM735651  (cytosol_1)
   Genes: b0207

6413. MNXR109149_c1
   MNXM8 + MNXM735651 => MNXM1 + MNXM10 + MNXM735117  (cytosol_1)
   Genes: b0207

6414. MNXR109154_c1_r
   MNXM1 + MNXM10 + MNXM3432 => MNXM8 + MNXM734405  (cytosol_1)
   Genes: b0207

6415. MNXR109154_c1
   MNXM8 + MNXM734405 => MNXM1 + MNXM10 + MNXM3432  (cytosol_1)
   Genes: b0207

6416. MNXR109157_c1_r
   MNXM1 + MNXM10 + MNXM3825 => MNXM8 + MNXM2612  (cytosol_1)
   Genes: b0207

6417. MNXR109157_c1
   MNXM8 + MNXM2612 => MNXM1 + MNXM10 + MNXM3825  (cytosol_1)
   Genes: b0207

6418. MNXR148998_c1_r
   MNXM1 + MNXM10 + MNXM729569 => MNXM8 + MNXM741296  (cytosol_1)
   Genes: b0207

6419. MNXR148998_c1
   MNXM8 + MNXM741296 => MNXM1 + MNXM10 + MNXM729569  (cytosol_1)
   Genes: b0207

6420. MNXR94833_c1_r
   MNXM1 + MNXM10 + MNXM1633 => MNXM8 + MNXM2931  (cytosol_1)
   Genes: b1241 or b1478

6421. MNXR94833_c1
   MNXM8 + MNXM2931 => MNXM1 + MNXM10 + MNXM1633  (cytosol_1)
   Genes: b1241 or b1478

6422. MNXR94840_c1_r
   2 MNXM1 + MNXM10 + MNXM3473 => H2O + MNXM8 + MNXM1633  (cytosol_1)
   Genes: b0312 or b1300 or b1385 or b1415 or b1444 or b1525 or b2661 or b3588

6423. MNXR94840_c1
   H2O + MNXM8 + MNXM1633 => 2 MNXM1 + MNXM10 + MNXM3473  (cytosol_1)
   Genes: b0312 or b1300 or b1385 or b1415 or b1444 or b1525 or b2661 or b3588

6424. MNXR94912_c1_r
   2 MNXM1 + MNXM10 + MNXM3287 => H2O + MNXM8 + MNXM4183  (cytosol_1)
   Genes: b0312 or b1300 or b1385 or b1415 or b1444 or b1525 or b2661 or b3588

6425. MNXR94912_c1
   H2O + MNXM8 + MNXM4183 => 2 MNXM1 + MNXM10 + MNXM3287  (cytosol_1)
   Genes: b0312 or b1300 or b1385 or b1415 or b1444 or b1525 or b2661 or b3588

6426. MNXR94928_c1_r
   2 MNXM1 + MNXM10 + MNXM730643 => H2O + MNXM8 + MNXM730543  (cytosol_1)
   Genes: b0312 or b1300 or b1385 or b1415 or b1444 or b1525 or b2661 or b3588

6427. MNXR94928_c1
   H2O + MNXM8 + MNXM730543 => 2 MNXM1 + MNXM10 + MNXM730643  (cytosol_1)
   Genes: b0312 or b1300 or b1385 or b1415 or b1444 or b1525 or b2661 or b3588

6428. MNXR149018_c1_r
   2 MNXM1 + MNXM10 + MNXM732179 => H2O + MNXM8 + MNXM1057  (cytosol_1)
   Genes: b0312 or b1300 or b1385 or b1415 or b1444 or b2661 or b3588

6429. MNXR149018_c1
   H2O + MNXM8 + MNXM1057 => 2 MNXM1 + MNXM10 + MNXM732179  (cytosol_1)
   Genes: b0312 or b1300 or b1385 or b1415 or b1444 or b2661 or b3588

6430. MNXR101326_c1_r
   2 MNXM1 + MNXM10 + MNXM91418 => H2O + MNXM8 + MNXM5416  (cytosol_1)
   Genes: b0312 or b1300 or b1385 or b1415 or b1444 or b1525 or b2661 or b3588

6431. MNXR101326_c1
   H2O + MNXM8 + MNXM5416 => 2 MNXM1 + MNXM10 + MNXM91418  (cytosol_1)
   Genes: b0312 or b1300 or b1385 or b1415 or b1444 or b1525 or b2661 or b3588

6432. MNXR101805_c1_r
   2 MNXM1 + MNXM10 + MNXM2083 => H2O + MNXM8 + MNXM1527  (cytosol_1)
   Genes: b0312 or b1300 or b1385 or b1415 or b1444 or b2661 or b3588

6433. MNXR104876_c1
   H2O + MNXM8 + MNXM940 => 2 MNXM1 + MNXM10 + MNXM738927  (cytosol_1)
   Genes: b0312 or b1300 or b1385 or b1415 or b1444 or b1525 or b2661 or b3588

6434. MNXR134516_c1_r
   MNXM10 + MNXM735496 => MNXM8 + MNXM731248  (cytosol_1)
   Genes: b2091

6435. MNXR145065_c1
   MNXM8 + MNXM731248 => MNXM1 + MNXM10 + MNXM1107945  (cytosol_1)
   Genes: b2091

6436. MNXR109411_c1_r
   2 MNXM1 + MNXM10 + MNXM4764 => H2O + MNXM8 + MNXM5879  (cytosol_1)
   Genes: b0312 or b1300 or b1385 or b1415 or b1444 or b1525 or b2661 or b3588

6437. MNXR109411_c1
   H2O + MNXM8 + MNXM5879 => 2 MNXM1 + MNXM10 + MNXM4764  (cytosol_1)
   Genes: b0312 or b1300 or b1385 or b1415 or b1444 or b1525 or b2661 or b3588

6438. MNXR109415_c1_r
   MNXM1 + MNXM10 + MNXM1143 => MNXM8 + MNXM2294  (cytosol_1)
   Genes: b2541

6439. MNXR109415_c1
   MNXM8 + MNXM2294 => MNXM1 + MNXM10 + MNXM1143  (cytosol_1)
   Genes: b2541

6440. MNXR109417_c1_r
   MNXM1 + MNXM10 + MNXM6854 => MNXM8 + MNXM5360  (cytosol_1)
   Genes: b2541

6441. MNXR109417_c1
   MNXM8 + MNXM5360 => MNXM1 + MNXM10 + MNXM6854  (cytosol_1)
   Genes: b2541

6442. MNXR109444_c1_r
   MNXM1 + MNXM10 + MNXM2194 => MNXM8 + MNXM3180  (cytosol_1)
   Genes: b1385 or b1415 or b1444 or b2661

6443. MNXR109444_c1
   MNXM8 + MNXM3180 => MNXM1 + MNXM10 + MNXM2194  (cytosol_1)
   Genes: b1385 or b1415 or b1444 or b2661

6444. MNXR109445_c1_r
   2 MNXM1 + MNXM10 + MNXM2088 => H2O + MNXM8 + MNXM2194  (cytosol_1)
   Genes: b1385 or b1415 or b1444 or b2661

6445. MNXR109445_c1
   H2O + MNXM8 + MNXM2194 => 2 MNXM1 + MNXM10 + MNXM2088  (cytosol_1)
   Genes: b1385 or b1415 or b1444 or b2661

6446. MNXR109457_c1_r
   2 MNXM1 + MNXM10 + MNXM1468 => H2O + MNXM8 + MNXM1816  (cytosol_1)
   Genes: b0312 or b1300 or b1385 or b1415 or b1444 or b2661 or b3588

6447. MNXR109457_c1
   H2O + MNXM8 + MNXM1816 => 2 MNXM1 + MNXM10 + MNXM1468  (cytosol_1)
   Genes: b0312 or b1300 or b1385 or b1415 or b1444 or b2661 or b3588

6448. MNXR109469_c1_r
   MNXM1 + MNXM10 + MNXM1854 => MNXM8 + MNXM736417 + MNXM726899  (cytosol_1)
   Genes: b0325

6449. MNXR100698_c1
   MNXM8 + MNXM736064 => 2 MNXM1 + MNXM10 + MNXM848  (cytosol_1)
   Genes: b0386

6450. MNXR100670_c1_r
   2 MNXM1 + MNXM10 + MNXM5467 => H2O + MNXM8 + MNXM2927  (cytosol_1)
   Genes: b0312 or b1300 or b1385 or b1415 or b1444 or b2661 or b3588

6451. MNXR100670_c1
   H2O + MNXM8 + MNXM2927 => 2 MNXM1 + MNXM10 + MNXM5467  (cytosol_1)
   Genes: b0312 or b1300 or b1385 or b1415 or b1444 or b2661 or b3588

6452. MNXR109505_c1_r
   MNXM1 + MNXM10 + MNXM6850 => MNXM8 + MNXM733765  (cytosol_1)
   Genes: b2541

6453. MNXR109505_c1
   MNXM8 + MNXM733765 => MNXM1 + MNXM10 + MNXM6850  (cytosol_1)
   Genes: b2541

6454. MNXR145065_c1_r
   MNXM1 + MNXM10 + MNXM1107945 => MNXM8 + MNXM731248  (cytosol_1)
   Genes: b2091

6455. MNXR94842_c1
   MNXM8 + MNXM988 => MNXM1 + MNXM10 + MNXM153  (cytosol_1)
   Genes: b0801 or b1380

6456. MNXR149252_c1_r
   MNXM1 + MNXM10 + MNXM5635 => MNXM8 + MNXM734595  (cytosol_1)
   Genes: b1395 and b2341 or b3846

6457. MNXR149252_c1
   MNXM8 + MNXM734595 => MNXM1 + MNXM10 + MNXM5635  (cytosol_1)
   Genes: b1395 and b2341 or b3846

6458. MNXR152733_c1_r
   MNXM1 + MNXM10 + MNXM731281 => MNXM8 + MNXM1018  (cytosol_1)
   Genes: b4323

6459. MNXR152733_c1
   MNXM8 + MNXM1018 => MNXM1 + MNXM10 + MNXM731281  (cytosol_1)
   Genes: b4323

6460. MNXR109761_c1_r
   MNXM1 + MNXM10 + MNXM1979 => MNXM8 + MNXM759  (cytosol_1)
   Genes: b0052

6461. MNXR95024_c1
   H2O + MNXM759 => MNXM9 + MNXM1802  (cytosol_1)
   Genes: b0004

6462. MNXR123321_c1
   MNXM1802 => MNXM734590 + MNXM29  (cytosol_1)
   Genes: b0870

6463. MNXR123321_c1_r
   MNXM734590 + MNXM29 => MNXM1802  (cytosol_1)
   Genes: b0870

6464. MNXR188117_c1_r
   H2O + MNXM29 + MNXM1102150 => MNXM1103936 + MNXM737787  (cytosol_1)
   Genes: b2551

6465. MNXR103268_c1
   MNXM736325 + MNXM737787 => MNXM1 + MNXM1103302 + MNXM7664  (cytosol_1)
   Genes: b2585

6466. MNXR103366_c1_r
   MNXM1 + MNXM738702 + MNXM311 => MNXM5 + MNXM419  (cytosol_1)
   Genes: b1406

6467. MNXR103362_c1
   MNXM3 + MNXM419 => MNXM1 + MNXM40333 + MNXM454  (cytosol_1)
   Genes: b2418

6468. MNXR107158_c1_r
   MNXM1 + MNXM738702 + MNXM461 => MNXM5 + MNXM740330  (cytosol_1)
   Genes: b1781 or b3012

6469. MNXR146106_c1
   MNXM5 + MNXM737312 => MNXM738702 + MNXM13 + MNXM153  (cytosol_1)
   Genes: b2600

6470. MNXR108104_c1_r
   MNXM1 + MNXM738702 + MNXM153 => MNXM5 + MNXM988  (cytosol_1)
   Genes: b0801 or b1380

6471. MNXR153582_c1
   MNXM5 + MNXM727501 => 2 MNXM1 + MNXM738702 + MNXM270  (cytosol_1)
   Genes: b3844

6472. MNXR192036_c1_r
   MNXM1 + MNXM738702 + MNXM1137670 => MNXM5 + MNXM736685  (cytosol_1)
   Genes: b1781 or b3012

6473. MNXR100098_c1
   MNXM5 + 2 MNXM490899 => MNXM1 + MNXM738702 + MNXM729383  (cytosol_1)
   Genes: b3500

6474. MNXR145250_c1_r
   MNXM1 + MNXM738702 + MNXM730402 => MNXM5 + MNXM1103903  (cytosol_1)
   Genes: b0868

6475. MNXR95711_c1_r
   MNXM5 + MNXM89612 => MNXM1 + MNXM738702 + MNXM435  (cytosol_1)
   Genes: b0419

6476. MNXR147598_c1_r
   MNXM1 + MNXM738702 + MNXM732880 => MNXM5 + MNXM1118  (cytosol_1)
   Genes: b0325

6477. MNXR104378_c1_r
   MNXM5 + MNXM602 => MNXM1 + MNXM738702 + MNXM611  (cytosol_1)
   Genes: b1692 or b3281

6478. MNXR191429_c1_r
   MNXM1 + MNXM738702 + MNXM734122 => MNXM5 + MNXM733896  (cytosol_1)
   Genes: b1271 or b0868

6479. MNXR107916_c1_r
   MNXM5 + MNXM735341 => MNXM1 + MNXM738702 + MNXM1107985  (cytosol_1)
   Genes: b0325

6480. MNXR145256_c1_r
   MNXM1 + MNXM738702 + MNXM730559 => MNXM5 + MNXM730462  (cytosol_1)
   Genes: b0207

6481. MNXR108526_c1_r
   MNXM5 + MNXM2865 => MNXM1 + MNXM738702 + MNXM2283  (cytosol_1)
   Genes: b0325

6482. MNXR152945_c1_r
   MNXM1 + MNXM738702 + MNXM737266 => H2O + MNXM5 + MNXM473  (cytosol_1)
   Genes: b0312 or b1300 or b1385 or b1415 or b1444 or b1525 or b2661 or b3588

6483. MNXR111074_c1_r
   MNXM5 + MNXM2944 => MNXM1 + MNXM738702 + MNXM4534  (cytosol_1)
   Genes: b0325

6484. MNXR147597_c1_r
   MNXM1 + MNXM738702 + MNXM732881 => MNXM5 + MNXM1118  (cytosol_1)
   Genes: b0325 or b1781 or b3012

6485. MNXR130715_c1_r
   MNXM5 + MNXM735695 => MNXM1 + MNXM738702 + MNXM1108060  (cytosol_1)
   Genes: b0207

6486. MNXR107603_c1_r
   MNXM1 + MNXM738702 + MNXM858 => MNXM5 + MNXM880  (cytosol_1)
   Genes: b0325

6487. MNXR110357_c1_r
   MNXM5 + MNXM735225 => MNXM1 + MNXM738702 + MNXM3506  (cytosol_1)
   Genes: b0325

6488. MNXR107636_c1_r
   MNXM1 + MNXM738702 + MNXM741619 => MNXM5 + MNXM736  (cytosol_1)
   Genes: b3575

6489. MNXR141366_c1_r
   MNXM5 + MNXM739671 => MNXM1 + MNXM738702 + MNXM4498  (cytosol_1)
   Genes: b0325

6490. MNXR107662_c1_r
   MNXM1 + MNXM738702 + MNXM518 => MNXM5 + MNXM1686  (cytosol_1)
   Genes: b0325

6491. MNXR145111_c1_r
   MNXM5 + MNXM1106004 => MNXM1 + MNXM738702 + MNXM731066  (cytosol_1)
   Genes: b2052

6492. MNXR95016_c1_r
   2 MNXM1 + MNXM738702 + MNXM735208 => H2O + MNXM5 + MNXM479  (cytosol_1)
   Genes: b0312 or b1300 or b1385 or b1415 or b1444 or b1525 or b2661 or b3588

6493. MNXR94943_c1_r
   MNXM5 + MNXM5389 => MNXM1 + MNXM738702 + MNXM6837  (cytosol_1)
   Genes: b1093

6494. MNXR147788_c1_r
   MNXM1 + MNXM367 + MNXM739620 => H2O + MNXM1108000  (cytosol_1)
   Genes: b0494

6495. MNXR147788_c1
   H2O + MNXM1108000 => MNXM1 + MNXM367 + MNXM739620  (cytosol_1)
   Genes: b0494

6496. MNXR190714_c1_r
   MNXM1 + MNXM1101977 + MNXM408 => MNXM1103325 + MNXM124  (cytosol_1)
   Genes: b0121

6497. MNXR190714_c1
   MNXM1103325 + MNXM124 => MNXM1 + MNXM1101977 + MNXM408  (cytosol_1)
   Genes: b0121

6498. MNXR190692_c1_r
   MNXM1 + MNXM1101977 + MNXM6170 => MNXM1103325 + MNXM943  (cytosol_1)
   Genes: b0121

6499. MNXR190692_c1
   MNXM1103325 + MNXM943 => MNXM1 + MNXM1101977 + MNXM6170  (cytosol_1)
   Genes: b0121

6500. MNXR188133_c1_r
   MNXM1 + MNXM1927 => H2O + MNXM1105120  (cytosol_1)

6501. MNXR188133_c1
   H2O + MNXM1105120 => MNXM1 + MNXM1927  (cytosol_1)

6502. MNXR97433_c1_r
   MNXM1 + MNXM1015 => H2O + MNXM772  (cytosol_1)
   Genes: b2873

6503. MNXR97433_c1
   H2O + MNXM772 => MNXM1 + MNXM1015  (cytosol_1)
   Genes: b2873

6504. MNXR107956_c1_r
   MNXM1 + MNXM738702 + MNXM726790 => MNXM5 + MNXM729995  (cytosol_1)
   Genes: b2869

6505. MNXR94945_c1_r
   MNXM5 + MNXM5390 => MNXM1 + MNXM738702 + MNXM6838  (cytosol_1)
   Genes: b1093

6506. MNXR152866_c1_r
   MNXM1 + MNXM26 + MNXM732926 => MNXM1094289 + MNXM418  (cytosol_1)
   Genes: b2414 or b2421

6507. MNXR152866_c1
   MNXM1094289 + MNXM418 => MNXM1 + MNXM26 + MNXM732926  (cytosol_1)
   Genes: b2414 or b2421

6508. MNXR134353_c1_r
   MNXM1 + MNXM26 + MNXM729663 => MNXM738068 + MNXM739517  (cytosol_1)
   Genes: b3939

6509. MNXR96994_c1
   H2O + MNXM738068 => MNXM1 + MNXM23 + MNXM729302 + MNXM124865  (cytosol_1)
   Genes: b1622 or b3008 or b3939

6510. MNXR112153_c1_r
   MNXM1 + MNXM124865 + MNXM1454 => MNXM123  (cytosol_1)
   Genes: b3939

6511. MNXR106902_c1
   H2O + MNXM123 => MNXM1 + MNXM729302 + MNXM159 + MNXM124865  (cytosol_1)
   Genes: b3939

6512. MNXR94839_c1_r
   2 MNXM1 + MNXM738702 + MNXM645 => H2O + MNXM5 + MNXM1401  (cytosol_1)
   Genes: b0312 or b1300 or b1385 or b1415 or b1444 or b1525 or b2661 or b3588

6513. MNXR94947_c1_r
   MNXM5 + MNXM6556 => MNXM1 + MNXM738702 + MNXM6839  (cytosol_1)
   Genes: b1093

6514. MNXR148135_c1_r
   MNXM1 + MNXM738702 + MNXM1104155 => MNXM5 + MNXM2232  (cytosol_1)
   Genes: b2052

6515. MNXR152668_c1_r
   MNXM5 + MNXM735183 => MNXM1 + MNXM738702 + MNXM3491  (cytosol_1)
   Genes: b1093

6516. MNXR148137_c1_r
   MNXM1 + MNXM738702 + MNXM1104155 => MNXM5 + MNXM1829  (cytosol_1)
   Genes: b2052

6517. MNXR94949_c1_r
   MNXM5 + MNXM6557 => MNXM1 + MNXM738702 + MNXM6840  (cytosol_1)
   Genes: b1093

6518. MNXR108148_c1_r
   MNXM1 + MNXM738702 + MNXM729361 => MNXM5 + MNXM732651  (cytosol_1)
   Genes: b1650

6519. MNXR135778_c1_r
   MNXM5 + MNXM5679 => MNXM1 + MNXM738702 + MNXM5959  (cytosol_1)
   Genes: b1288

6520. MNXR148141_c1_r
   MNXM1 + MNXM738702 + MNXM731293 => MNXM5 + MNXM733638  (cytosol_1)
   Genes: b0868

6521. MNXR135780_c1_r
   MNXM5 + MNXM1469 => MNXM1 + MNXM738702 + MNXM5960  (cytosol_1)
   Genes: b1288

6522. MNXR148251_c1_r
   MNXM1 + MNXM738702 + MNXM732894 => MNXM5 + MNXM169484  (cytosol_1)
   Genes: b3012

6523. MNXR135782_c1_r
   MNXM5 + MNXM728537 => MNXM1 + MNXM738702 + MNXM728711  (cytosol_1)
   Genes: b1288

6524. MNXR190216_c1_r
   H2O + MNXM1 + MNXM1104459 => MNXM1104561  (cytosol_1)
   Genes: b1393 or b1394 and b2341 or b3846

6525. MNXR190216_c1
   MNXM1104561 => H2O + MNXM1 + MNXM1104459  (cytosol_1)
   Genes: b1393 or b1394 and b2341 or b3846

6526. MNXR111674_c1_r
   MNXM1 + MNXM1104266 + MNXM1104459 => MNXM727276 + MNXM738151  (cytosol_1)
   Genes: b1397 and b2224 or b2342 or b2844 or b3845

6527. MNXR190996_c1
   MNXM3 + MNXM727276 + MNXM1043 => MNXM1 + MNXM11 + MNXM728294 + MNXM1092836  (cytosol_1)
   Genes: b1805

6528. MNXR151473_c1
   MNXM735438 + MNXM1092836 => MNXM1104631 + MNXM732620  (cytosol_1)

6529. MNXR122198_c1
   MNXM732620 + MNXM916 => H2O + MNXM13 + MNXM792  (cytosol_1)

6530. MNXR107422_c1_r
   MNXM26 + MNXM792 => H2O + MNXM3186  (cytosol_1)
   Genes: b1397 or b2224 or b2844 or b3845 and b2538

6531. MNXR107422_c1
   H2O + MNXM3186 => MNXM26 + MNXM792  (cytosol_1)
   Genes: b1397 or b2224 or b2844 or b3845 and b2538

6532. MNXR148736_c1
   MNXM3 + MNXM26 + MNXM162949 => MNXM1 + MNXM11 + MNXM728294 + MNXM727672  (cytosol_1)
   Genes: b0618

6533. MNXR101979_c1_r
   MNXM1 + MNXM274 + MNXM1224 => MNXM1108016 + MNXM1531  (cytosol_1)
   Genes: b1991

6534. MNXR191146_c1
   MNXM1108016 + MNXM1105099 => MNXM1 + MNXM274 + MNXM7577  (cytosol_1)
   Genes: b1991

6535. MNXR148643_c1_r
   MNXM1 + MNXM738702 + MNXM727351 => MNXM5 + MNXM732617  (cytosol_1)
   Genes: b0207

6536. MNXR135784_c1_r
   MNXM5 + MNXM162372 => MNXM1 + MNXM738702 + MNXM5961  (cytosol_1)
   Genes: b1288

6537. MNXR192158_c1_r
   MNXM1 + MNXM738702 + MNXM730284 => MNXM5 + MNXM1107882  (cytosol_1)
   Genes: b0868

6538. MNXR135788_c1_r
   MNXM5 + MNXM728703 => MNXM1 + MNXM738702 + MNXM5958  (cytosol_1)
   Genes: b1288

6539. MNXR105368_c1_r
   MNXM1 + MNXM738702 + MNXM733010 => 2 H2O + MNXM5 + MNXM848  (cytosol_1)
   Genes: b1014 or b1415 or b1444 or b1525 or b2661 or b3588

6540. MNXR112804_c1_r
   MNXM5 + MNXM1099 => MNXM1 + MNXM738702 + MNXM1103734  (cytosol_1)

6541. MNXR109042_c1_r
   MNXM1 + MNXM738702 + MNXM3794 => MNXM5 + MNXM2673  (cytosol_1)
   Genes: b1271

6542. MNXR95070_c1_r
   MNXM5 + MNXM6119 => MNXM1 + MNXM738702 + MNXM1993  (cytosol_1)
   Genes: b2146 and b2147

6543. MNXR190472_c1
   MNXM1104453 + MNXM1993 => MNXM11 + MNXM6123  (cytosol_1)
   Genes: b3642

6544. MNXR111786_c1_r
   MNXM1993 + MNXM5554 => MNXM9 + MNXM6908  (cytosol_1)
   Genes: b4382

6545. MNXR147776_c1
   MNXM9 + MNXM1106022 => MNXM1137670 + MNXM1106066  (cytosol_1)
   Genes: b1316

6546. MNXR159542_c1_r
   MNXM1137670 => MNXM1105842  (cytosol_1)

6547. MNXR159542_c1
   MNXM1105842 => MNXM1137670  (cytosol_1)

6548. MNXR146820_c1_r
   MNXM1137670 + MNXM6568 => 2 MNXM1104180  (cytosol_1)
   Genes: b0118

6549. MNXR146820_c1
   2 MNXM1104180 => MNXM1137670 + MNXM6568  (cytosol_1)
   Genes: b0118

6550. MNXR148097_c1_r
   MNXM1137670 + MNXM736965 => MNXM1107192 + MNXM1106720  (cytosol_1)
   Genes: b1397 or b2224 or b2844 or b3845

6551. MNXR148097_c1
   MNXM1107192 + MNXM1106720 => MNXM1137670 + MNXM736965  (cytosol_1)
   Genes: b1397 or b2224 or b2844 or b3845

6552. MNXR152137_c1_r
   MNXM1137670 + MNXM729800 => H2O + MNXM730507  (cytosol_1)
   Genes: b2132

6553. MNXR152137_c1
   H2O + MNXM730507 => MNXM1137670 + MNXM729800  (cytosol_1)
   Genes: b2132

6554. MNXR96248_c1_r
   MNXM1137670 + MNXM729800 => H2O + MNXM10816  (cytosol_1)
   Genes: b2132

6555. MNXR96248_c1
   H2O + MNXM10816 => MNXM1137670 + MNXM729800  (cytosol_1)
   Genes: b2132

6556. MNXR173808_c1_r
   MNXM729800 + MNXM727688 => H2O + MNXM727684  (cytosol_1)
   Genes: b3412

6557. MNXR173808_c1
   H2O + MNXM727684 => MNXM729800 + MNXM727688  (cytosol_1)
   Genes: b3412

6558. MNXR173330_c1_r
   MNXM1105026 + MNXM736965 => MNXM1107192 + MNXM1106720  (cytosol_1)
   Genes: b1397 or b2224 or b2844 or b3845